One subsystem of 1196167.3 (emmamglass/PATHGENN), a genome-scale metabolic model of Listeria monocytogenes serotype 1/2a str. 10-4754: 15 reactions and 20 genes.
The model file names no subsystems; reactions are grouped by the subsystem or pathway that their identifiers have in BiGG, VMH, KEGG or MetaCyc, so a group may be only a fragment of its pathway.
Identifiers like alf:CFBP5473_01415 are KEGG genes, often of other species, which seem to stand in for this genome's matching genes.

1. N-Benzoylglycine amidohydrolase, EC 3.5.1.32
   Hippurate + H2O <-> Benzoate + Glycine  (cytosol)
   Genes: alf:CFBP5473_01415 or pao:Pat9b_5808

2. Phenylpropanoate:NAD+ delta2-oxidoreductase, EC 1.3.1.31
   (E)-Cinnamate + NADH + H+ <-> Phenylpropanoate + NAD  (cytosol)
   Genes: amo:Anamo_0184 or tep:TepRe1_1798

3. Acetaldehyde Dehydrogenase (Acetylating), EC 1.2.1.10
   NAD + CoA + Acetaldehyde <-> NADH + Acetyl-CoA + H+  (cytosol)
   Genes: lmn:LM5578_1252 or lmt:LMRG_01332

4. Succinyl-CoA:acetyl-CoA C-acyltransferase, EC 2.3.1.-, 2.3.1.16, 2.3.1.174
   Acetyl-CoA + Succinyl-CoA <-> 3-Oxoadipyl-CoA + CoA  (cytosol)

5. (S)-3-hydroxyacyl-CoA:NAD+ oxidoreductase, EC 1.1.1.157, 1.1.1.35
   (3S)-3-Hydroxyadipyl-CoA + NAD <-> 3-Oxoadipyl-CoA + NADH + H+  (cytosol)

6. 2,3-Dehydroadipyl-Coa Hydratase, EC 4.2.1.17
   (3S)-3-Hydroxyadipyl-CoA <-> 5-Carboxy-2-pentenoyl-CoA + H2O  (cytosol)
   Genes: dex:HWD60_13890

7. Caffeoyl-CoA O-methyltransferase, EC 2.1.1.104
   Caffeoyl-CoA + S-Adenosyl-L-methionine <-> Feruloyl-CoA + S-Adenosyl-homocysteine + H+  (cytosol)
   Genes: bce:BC4378

8. 4-Hydroxy-2-Oxopentanoate Pyruvate-Lyase (Acetaldehyde-Forming), EC 4.1.3.39
   Pyruvate + Acetaldehyde <-> 4-Hydroxy-2-oxovalerate  (cytosol)

9. 2-phenylacetamide amidohydrolase, EC 3.5.1.4
   2-Phenylacetamide + H2O + H+ <-> PACT + NH3  (cytosol)
   Genes: lagg:B0E33_10030 or fbt:D770_25305 or lmo:lmo0849 or lmt:LMRG_02147

10. Phenylacetate-Coa Ligase, EC 6.2.1.30
   ATP + CoA + PACT -> PPi + AMP + 2 H+ + Phenylacetyl-CoA  (cytosol)
   Genes: dalk:DSCA_28400 or dba:Dbac_1405

11. phenylacetyl-CoA:quinone oxidoreductase, EC 1.17.5.1
   2 Chinone + Phenylacetyl-CoA + H2O <-> Phenylglyoxylyl-CoA + 2 Quinol  (cytosol)
   Genes: aza:AZKH_2905

12. phenylglyoxylyl-CoA hydrolase, EC 3.1.2.25
   H2O + Phenylglyoxylyl-CoA -> Benzoylformate + CoA + H+  (cytosol)
   Genes: aza:AZKH_2905

13. Phenylalanine Transaminase, EC 2.6.1.1, 2.6.1.5, 2.6.1.57
   L-Glutamate + Phenylpyruvate <-> 2-Oxoglutarate + L-Phenylalanine  (cytosol)
   Genes: mdv:C5Q96_00430 or pfu:PF0522 or lmn:LM5578_2126 or lmn:LM5578_2098

14. D-Phenylalanine:2-oxoglutarate aminotransferase, EC 2.6.1.21
   D-Phenylalanine + 2-Oxoglutarate <-> Phenylpyruvate + D-Glutamate  (cytosol)
   Genes: lmn:LM5578_1766

15. L-phenylalanine:oxygen oxidoreductase (decarboxylating), EC 1.11.1.21, 1.11.1.7, 1.13.12.9
   O2 + L-Phenylalanine -> H2O + CO2 + 2-Phenylacetamide  (cytosol)

Subsystem: Phenylalanine metabolism